Pathway: Microbial metabolism in diverse environments - Pandoraea sputorum (part 2 of 3)
KEGG pathway pspu01120
Organism: Pandoraea sputorum (Prokaryotes > Bacteria > Betaproteobacteria > Pandoraea)
The steps and any description are KEGG's general ones. This genome's genes are matched to them by orthology.
Only part of this genome's gene assignments is listed here.

Further reactions
* Delta1-Piperideine-2-carboxylate <=> L-Pipecolate. L-Pipecolate + NADP+ <=> Delta1-Piperideine-2-carboxylate + NADPH + H+ (R02203, EC 1.5.1.1). Catalysed by 1-piperideine-2-carboxylate/1-pyrroline-2-carboxylate reductase [NAD(P)H]: NA29_04175.
* L-2-Aminoadipate 6-semialdehyde <=> L-2-Aminoadipate (R13037). Catalysed by L-aminoadipate-semialdehyde dehydrogenase: NA29_07465.
* p-Tolualdehyde <=> Toluate. p-Tolualdehyde + NADP+ + H2O <=> Toluate + NADPH + H+ (R05289, EC 1.2.1.28). Catalysed by benzaldehyde dehydrogenase (NAD): NA29_05475.
* 2-Methylbenzaldehyde <=> o-Toluate. 2-Methylbenzaldehyde + NADP+ + H2O <=> o-Toluate + NADPH + H+ (R05663, EC 1.2.1.28). Catalysed by benzaldehyde dehydrogenase (NAD): NA29_05475.
* 3-Methylbenzaldehyde <=> m-Methylbenzoate. 3-Methylbenzaldehyde + NADP+ + H2O <=> m-Methylbenzoate + NADPH + H+ (R05664, EC 1.2.1.28). Catalysed by benzaldehyde dehydrogenase (NAD): NA29_05475.
* Acetyl phosphate <=> Acetyl-CoA. Acetyl-CoA + Orthophosphate <=> CoA + Acetyl phosphate (R00230, EC 2.3.1.8). Catalysed by phosphate acetyltransferase: NA29_08155.
* Acetate <=> Acetyl-CoA. ATP + Acetate + CoA <=> AMP + Diphosphate + Acetyl-CoA (R00235, EC 6.2.1.1). Catalysed by acetyl-CoA synthetase: NA29_09215, NA29_13090, NA29_13895, NA29_20785.
* 10-Formyltetrahydrofolate <=> 5,10-Methenyltetrahydrofolate. 5,10-Methenyltetrahydrofolate + H2O <=> 10-Formyltetrahydrofolate + H+ (R01655, EC 3.5.4.9). Catalysed by methylenetetrahydrofolate dehydrogenase (NADP+) / methenyltetrahydrofolate cyclohydrolase: NA29_18490.
* 5,10-Methenyltetrahydrofolate <=> 5,10-Methylenetetrahydrofolate. 5,10-Methylenetetrahydrofolate + NADP+ <=> 5,10-Methenyltetrahydrofolate + NADPH (R01220, EC 1.5.1.5). Catalysed by methylenetetrahydrofolate dehydrogenase (NADP+) / methenyltetrahydrofolate cyclohydrolase: NA29_18490.
* 5,10-Methylenetetrahydrofolate <=> 5-Methyltetrahydrofolate. 5-Methyltetrahydrofolate + NAD+ <=> 5,10-Methylenetetrahydrofolate + NADH + H+ (R07168, EC 1.5.1.54). Catalysed by methylenetetrahydrofolate reductase (NADH): NA29_05640.
* Fumarate <=> Succinate. Fumarate + Coenzyme M + Coenzyme B <=> Succinate + Coenzyme M 7-mercaptoheptanoylthreonine-phosphate heterodisulfide (R10660, EC 1.3.4.1). Catalysed by fumarate reductase (CoM/CoB) subunit B: NA29_12930.
* Naphthalene <=> cis-1,2-Dihydronaphthalene-1,2-diol. Naphthalene + Oxygen + NADH + H+ <=> cis-1,2-Dihydronaphthalene-1,2-diol + NAD+ (R02968, EC 1.14.12.12). Catalysed by naphthalene 1,2-dioxygenase ferredoxin component: NA29_24080; naphthalene 1,2-dioxygenase ferredoxin reductase component: NA29_24095.
* Nicotinate <=> 6-Hydroxynicotinate. Nicotinate + H2O + 2 Ferricytochrome <=> 6-Hydroxynicotinate + 2 Ferrocytochrome + 2 H+ (R09473, EC 1.17.2.1). Catalysed by nicotinate dehydrogenase subunit A: NA29_11660.
* 6-Hydroxynicotinate <=> 2,5-Dihydroxypyridine. 6-Hydroxynicotinate + NADH + Oxygen + H+ <=> 2,5-Dihydroxypyridine + NAD+ + CO2 + H2O (R08764, EC 1.14.13.114). Catalysed by 6-hydroxynicotinate 3-monooxygenase: NA29_11655.
* (2R)-3-Sulfolactate <=> 3-Sulfopyruvate. (2R)-3-Sulfolactate + NAD+ <=> 3-Sulfopyruvate + NADH + H+ (R07136, EC 1.1.1.37). Catalysed by malate dehydrogenase: NA29_19010.
* L-Aspartate <=> 4-Phospho-L-aspartate. ATP + L-Aspartate <=> ADP + 4-Phospho-L-aspartate (R00480, EC 2.7.2.4). Catalysed by aspartate kinase: NA29_18775.
* 4-Phospho-L-aspartate <=> L-Aspartate 4-semialdehyde. L-Aspartate 4-semialdehyde + Orthophosphate + NADP+ <=> 4-Phospho-L-aspartate + NADPH + H+ (R02291, EC 1.2.1.11). Catalysed by aspartate-semialdehyde dehydrogenase: NA29_18950.
* 3,4-Dihydroxyphenylacetate <=> 2-Hydroxy-5-carboxymethylmuconate semialdehyde. 3,4-Dihydroxyphenylacetate + Oxygen <=> 2-Hydroxy-5-carboxymethylmuconate semialdehyde (R03303, EC 1.13.11.15). Catalysed by 3,4-dihydroxyphenylacetate 2,3-dioxygenase: NA29_02880.
* 2,3-Dihydroxy-p-cumate <=> 2-Hydroxy-3-carboxy-6-oxo-7-methylocta-2,4-dienoate. 2,3-Dihydroxy-p-cumate + Oxygen <=> 2-Hydroxy-3-carboxy-6-oxo-7-methylocta-2,4-dienoate (R05248, EC 1.13.11.-). Catalysed by 2,3-dihydroxy-p-cumate/2,3-dihydroxybenzoate 3,4-dioxygenase: NA29_07510.
* 2-Hydroxy-3-carboxy-6-oxo-7-methylocta-2,4-dienoate <=> 2-Hydroxy-6-oxo-7-methylocta-2,4-dienoate. 2-Hydroxy-3-carboxy-6-oxo-7-methylocta-2,4-dienoate <=> 2-Hydroxy-6-oxo-7-methylocta-2,4-dienoate + CO2 (R05377, EC 4.1.1.-). Catalysed by HCOMODA/2-hydroxy-3-carboxy-muconic semialdehyde decarboxylase: NA29_07515.
* 2-Dehydro-3-deoxy-D-gluconate <=> 2-Dehydro-3-deoxy-6-phospho-D-gluconate. ATP + 2-Dehydro-3-deoxy-D-gluconate <=> ADP + 2-Dehydro-3-deoxy-6-phospho-D-gluconate (R01541, EC 2.7.1.45). Catalysed by 2-dehydro-3-deoxygluconokinase: NA29_14170.
* 3-Oxopropanoate <=> Acetyl-CoA. 3-Oxopropanoate + CoA + NAD+ <=> Acetyl-CoA + CO2 + NADH + H+ (R00705, EC 1.2.1.18, 1.2.1.27). Catalysed by malonate-semialdehyde dehydrogenase (acetylating) / methylmalonate-semialdehyde dehydrogenase: NA29_00300, NA29_04095, NA29_05785.
* 3-Oxopropanoate <=> Acetyl-CoA. 3-Oxopropanoate + CoA + NADP+ <=> Acetyl-CoA + CO2 + NADPH + H+ (R00706, EC 1.2.1.18). Catalysed by malonate-semialdehyde dehydrogenase (acetylating) / methylmalonate-semialdehyde dehydrogenase: NA29_00300, NA29_04095, NA29_05785.
* Sulfate <=> Adenylyl sulfate. ATP + Sulfate <=> Diphosphate + Adenylyl sulfate (R00529, EC 2.7.7.4). Catalysed by sulfate adenylyltransferase subunit 1: NA29_22110; sulfate adenylyltransferase subunit 2: NA29_22115.
* 3'-Phosphoadenylyl sulfate <=> Sulfite. Thioredoxin + 3'-Phosphoadenylyl sulfate <=> Thioredoxin disulfide + Sulfite + Adenosine 3',5'-bisphosphate (R02021, EC 1.8.4.8). Catalysed by phosphoadenosine phosphosulfate reductase: NA29_22120.
* 2-Oxo-2,3-dihydrofuran-5-acetate <=> 3-Oxoadipate. 2-Oxo-2,3-dihydrofuran-5-acetate + H2O <=> 3-Oxoadipate (R02991, EC 3.1.1.24). Catalysed by 3-oxoadipate enol-lactonase: NA29_06445, NA29_22910.
* Benzaldehyde <=> Benzoate. Benzaldehyde + NAD+ + H2O <=> Benzoate + NADH + H+ (R01419, EC 1.2.1.28). Catalysed by benzaldehyde dehydrogenase (NAD): NA29_05475.
* Phthalate <=> cis-4,5-Dihydroxycyclohexa-1(6),2-diene-1,2-dicarboxylate. Phthalate + Oxygen + NADH + H+ <=> cis-4,5-Dihydroxycyclohexa-1(6),2-diene-1,2-dicarboxylate + NAD+ (R03630, EC 1.14.12.7). Catalysed by phthalate 4,5-dioxygenase: NA29_21445.
* 4,5-Dihydroxyphthalate <=> 3,4-Dihydroxybenzoate. 4,5-Dihydroxyphthalate <=> 3,4-Dihydroxybenzoate + CO2 (R01635, EC 4.1.1.55). Catalysed by 4,5-dihydroxyphthalate decarboxylase: NA29_21190.
* Thiosulfate <=> Sulfate. Thiosulfate + 5 H2O + 8 Ferricytochrome c <=> 2 Sulfate + 8 Ferrocytochrome c + 10 H+ (R10151). Catalysed by L-cysteine S-thiosulfotransferase: NA29_03365; L-cysteine S-thiosulfotransferase: NA29_03360; S-sulfosulfanyl-L-cysteine sulfohydrolase: NA29_03350; sulfane dehydrogenase subunit SoxC: NA29_03390; sulfur-oxidizing protein SoxY: NA29_03375; sulfur-oxidizing protein SoxZ: NA29_03370; S-disulfanyl-L-cysteine oxidoreductase SoxD: NA29_03385.
* Anthranilate <=> Catechol. Anthranilate + Oxygen + NADH + H+ <=> Catechol + Ammonia + CO2 + NAD+ (R00823, EC 1.14.12.1). Catalysed by anthranilate 1,2-dioxygenase large subunit: NA29_13015; anthranilate 1,2-dioxygenase small subunit: NA29_13020.
* Anthranilate <=> Catechol. Anthranilate + Oxygen + NADPH + H+ <=> Catechol + Ammonia + CO2 + NADP+ (R00825, EC 1.14.12.1). Catalysed by anthranilate 1,2-dioxygenase large subunit: NA29_13015; anthranilate 1,2-dioxygenase small subunit: NA29_13020.
* Hydrogen sulfide <=> Sulfur. Hydrogen sulfide + 2 Ferricytochrome c <=> Sulfur + 2 Ferrocytochrome c + 2 H+ (R09499, EC 1.8.2.3). Catalysed by sulfide dehydrogenase [flavocytochrome c] flavoprotein chain: NA29_03405; cytochrome subunit of sulfide dehydrogenase: NA29_03410.
* Acetaldehyde <=> Acetate. Acetaldehyde + NAD+ + H2O <=> Acetate + NADH + H+ (R00710, EC 1.2.1.3). Catalysed by aldehyde dehydrogenase (NAD+): NA29_10805, NA29_17045, NA29_21645.
* Acetaldehyde <=> Acetate. Acetaldehyde + NADP+ + H2O <=> Acetate + NADPH + H+ (R00711, EC 1.2.1.-). Catalysed by aldehyde dehydrogenase: NA29_01935.
* Glycolate <=> Glyoxylate. Glycolate + NADP+ <=> Glyoxylate + NADPH + H+ (R00465, EC 1.1.1.79). Catalysed by glyoxylate/hydroxypyruvate/2-ketogluconate reductase: NA29_08865, NA29_25145.
* Glycolate <=> Glyoxylate. Glycolate + Oxygen <=> Glyoxylate + Hydrogen peroxide (R00475, EC 1.1.3.15). Catalysed by glycolate dehydrogenase FAD-linked subunit: NA29_25190; glycolate dehydrogenase iron-sulfur subunit: NA29_25200.
* Glycolate <=> Glyoxylate. Glycolate + Acceptor <=> Glyoxylate + Reduced acceptor (R00476, EC 1.1.99.14). Catalysed by glycolate dehydrogenase FAD-linked subunit: NA29_25190; glycolate dehydrogenase iron-sulfur subunit: NA29_25200.
* Succinate <=> Succinyl-CoA. Succinyl-CoA + Acetate <=> Acetyl-CoA + Succinate (R10343, EC 2.8.3.18). Catalysed by succinyl-CoA:acetate CoA-transferase: NA29_12265.
* Fumarate + Acetoacetate <=> 4-Fumarylacetoacetate. Acetoacetate + Fumarate <=> 4-Fumarylacetoacetate + H2O (R01364, EC 3.7.1.2). Catalysed by fumarylacetoacetase: NA29_14870; fumarylacetoacetate (FAA) hydrolase: NA29_06460.
* (S)-Malate <=> Glyoxylate. (S)-Malate + CoA <=> Acetyl-CoA + H2O + Glyoxylate (R00472, EC 2.3.3.9). Catalysed by malate synthase: NA29_04695, NA29_17545.
* Pyruvate <=> Phosphoenolpyruvate. ATP + Pyruvate <=> ADP + Phosphoenolpyruvate (R00200, EC 2.7.1.40). Catalysed by pyruvate kinase: NA29_09820.
* Phosphoenolpyruvate <=> 3-Phosphonopyruvate (R00661, EC 5.4.2.9). Catalysed by phosphoenolpyruvate phosphomutase: NA29_20990.
* 3-Phosphonopyruvate <=> Phosphonoacetaldehyde. 3-Phosphonopyruvate <=> Phosphonoacetaldehyde + CO2 (R04053, EC 4.1.1.82). Catalysed by phosphonopyruvate decarboxylase: NA29_20995.
* Phosphonoacetaldehyde <=> Phosphonoacetate. Phosphonoacetaldehyde + NAD+ + H2O <=> Phosphonoacetate + NADH + H+ (R04251, EC 1.2.1.-). Catalysed by phosphonoacetaldehyde dehydrogenase: NA29_07235.
* Phosphonoacetate <=> Acetate. Phosphonoacetate + H2O <=> Acetate + Orthophosphate (R00318, EC 3.11.1.2). Catalysed by phosphonoacetate hydrolase: NA29_07230.
* Pyruvate <=> Acetyl-CoA. Pyruvate + CoA + NAD+ <=> Acetyl-CoA + CO2 + NADH + H+ (R00209, EC 1.2.1.104). Catalysed by pyruvate dehydrogenase E1 component: NA29_00360, NA29_18475; dihydrolipoyl dehydrogenase: NA29_13965, NA29_18460; pyruvate dehydrogenase E2 component (dihydrolipoyllysine-residue acetyltransferase): NA29_18470.
* Pyruvate + Succinate semialdehyde <=> 2,4-Dihydroxyhept-2-enedioate. Succinate semialdehyde + Pyruvate <=> 2,4-Dihydroxyhept-2-enedioate (R01647, EC 4.1.2.52). Catalysed by 4-hydroxy-2-oxoheptanedioate aldolase: NA29_02890.
* Succinate semialdehyde <=> Succinate. Succinate semialdehyde + NAD+ + H2O <=> Succinate + NADH + H+ (R00713, EC 1.2.1.16). Catalysed by succinate-semialdehyde dehydrogenase / glutarate-semialdehyde dehydrogenase: gabD, NA29_15995, NA29_16050.
* Succinate semialdehyde <=> Succinate. Succinate semialdehyde + NADP+ + H2O <=> Succinate + NADPH + H+ (R00714, EC 1.2.1.16, 1.2.1.79). Catalysed by succinate-semialdehyde dehydrogenase / glutarate-semialdehyde dehydrogenase: gabD, NA29_15995, NA29_16050.
* (S)-3-Hydroxybutanoyl-CoA <=> Acetoacetyl-CoA. (S)-3-Hydroxybutanoyl-CoA + NADP+ <=> Acetoacetyl-CoA + NADPH + H+ (R01976, EC 1.1.1.157). Catalysed by 3-hydroxybutyryl-CoA dehydrogenase: NA29_06170, NA29_19080.
* 2-Hydroxymuconate semialdehyde <=> 3-Carboxy-2-hydroxymuconate semialdehyde. 2-Hydroxymuconate semialdehyde + CO2 <=> 3-Carboxy-2-hydroxymuconate semialdehyde (R02763, EC 4.1.1.-). Catalysed by HCOMODA/2-hydroxy-3-carboxy-muconic semialdehyde decarboxylase: NA29_07515.
* Oxaloacetate <=> Phosphoenolpyruvate. GTP + Oxaloacetate <=> GDP + Phosphoenolpyruvate + CO2 (R00431, EC 4.1.1.32). Catalysed by phosphoenolpyruvate carboxykinase (GTP): NA29_04960.
* Oxaloacetate <=> Phosphoenolpyruvate. ITP + Oxaloacetate <=> IDP + Phosphoenolpyruvate + CO2 (R00726, EC 4.1.1.32). Catalysed by phosphoenolpyruvate carboxykinase (GTP): NA29_04960.
* Adipyl-CoA <=> 5-Carboxy-2-pentenoyl-CoA. Adipyl-CoA + FAD <=> 5-Carboxy-2-pentenoyl-CoA + FADH2 (R06943, EC 1.3.99.-). Catalysed by acyl-CoA dehydrogenase: NA29_23310.
* L-Glutamate <=> L-Glutamine. 2 L-Glutamate + NADP+ <=> L-Glutamine + 2-Oxoglutarate + NADPH + H+ (R00114, EC 1.4.1.13). Catalysed by glutamate synthase (NADPH) large chain: NA29_02520; glutamate synthase (NADPH) small chain: gltD.
* L-Glutamate <=> 2-Oxoglutarate. L-Glutamate + NAD+ + H2O <=> 2-Oxoglutarate + Ammonia + NADH + H+ (R00243, EC 1.4.1.2, 1.4.1.3). Catalysed by glutamate dehydrogenase (NAD(P)+): NA29_08745; glutamate dehydrogenase: NA29_11200.
* 2-Oxoglutarate <=> Succinyl-CoA. 2-Oxoglutarate + CoA + NAD+ <=> Succinyl-CoA + CO2 + NADH + H+ (R08549, EC 1.2.1.105). Catalysed by 2-oxoglutarate dehydrogenase E1 component: NA29_13955; dihydrolipoyl dehydrogenase: NA29_13965, NA29_18460; 2-oxoglutarate dehydrogenase E2 component (dihydrolipoamide succinyltransferase): NA29_13960.
* 4-Aminobutanoate <=> Succinate semialdehyde. 4-Aminobutanoate + 2-Oxoglutarate <=> Succinate semialdehyde + L-Glutamate (R01648, EC 2.6.1.19). Catalysed by 4-aminobutyrate aminotransferase / (S)-3-amino-2-methylpropionate transaminase / 5-aminovalerate transaminase: NA29_11755.
* L-Glutamate <=> L-Glutamyl-tRNA(Glu). tRNA(Glu) + L-Glutamate + ATP <=> L-Glutamyl-tRNA(Glu) + Diphosphate + AMP (R05578, EC 6.1.1.17). Catalysed by glutamyl-tRNA synthetase: NA29_18835.
* L-Glutamyl-tRNA(Glu) <=> (S)-4-Amino-5-oxopentanoate. L-Glutamyl-tRNA(Glu) + NADPH + H+ <=> (S)-4-Amino-5-oxopentanoate + tRNA(Glu) + NADP+ (R04109, EC 1.2.1.70). Catalysed by glutamyl-tRNA reductase: NA29_01710.
* (S)-4-Amino-5-oxopentanoate <=> 5-Aminolevulinate. 5-Aminolevulinate <=> (S)-4-Amino-5-oxopentanoate (R02272, EC 5.4.3.8). Catalysed by glutamate-1-semialdehyde 2,1-aminomutase: NA29_22495.
* 5-Aminolevulinate <=> Porphobilinogen. 2 5-Aminolevulinate <=> Porphobilinogen + 2 H2O (R00036, EC 4.2.1.24). Catalysed by porphobilinogen synthase: NA29_02625.
* Porphobilinogen <=> Hydroxymethylbilane. 4 Porphobilinogen + H2O <=> Hydroxymethylbilane + 4 Ammonia (R00084, EC 2.5.1.61). Catalysed by hydroxymethylbilane synthase: NA29_21675.
* Isocitrate <=> Glyoxylate. Isocitrate <=> Succinate + Glyoxylate (R00479, EC 4.1.3.1). Catalysed by isocitrate/methylisocitrate lyase: NA29_17560.
* 3-Phospho-D-glycerate <=> 3-Phosphonooxypyruvate. 3-Phospho-D-glycerate + NAD+ <=> 3-Phosphonooxypyruvate + NADH + H+ (R01513, EC 1.1.1.95). Catalysed by D-3-phosphoglycerate dehydrogenase / 2-oxoglutarate reductase: NA29_04955.
* Glycerone phosphate <=> Methylglyoxal. Glycerone phosphate <=> Methylglyoxal + Orthophosphate (R01016, EC 4.2.3.3). Catalysed by methylglyoxal synthase: NA29_23500.
* D-Ribose 5-phosphate <=> 5-Phospho-alpha-D-ribose 1-diphosphate. ATP + D-Ribose 5-phosphate <=> AMP + 5-Phospho-alpha-D-ribose 1-diphosphate (R01049, EC 2.7.6.1). Catalysed by ribose-phosphate pyrophosphokinase: NA29_06990, NA29_16200.
* N6-Hydroxy-L-lysine <=> N6-Acetyl-N6-hydroxy-L-lysine. Acetyl-CoA + N6-Hydroxy-L-lysine <=> CoA + N6-Acetyl-N6-hydroxy-L-lysine (R03168, EC 2.3.1.102). Catalysed by acetyl CoA:N6-hydroxylysine acetyl transferase: NA29_12830.
* D-Lysine <=> 6-Amino-2-oxohexanoate. D-Lysine + 2-Oxo acid <=> 6-Amino-2-oxohexanoate + D-Amino acid (R02851, EC 2.6.1.21). Catalysed by D-alanine transaminase: NA29_06580.
* Delta1-Piperideine-2-carboxylate <=> L-Pipecolate. L-Pipecolate + NAD+ <=> Delta1-Piperideine-2-carboxylate + NADH + H+ (R02201, EC 1.5.1.1). Catalysed by 1-piperideine-2-carboxylate/1-pyrroline-2-carboxylate reductase [NAD(P)H]: NA29_04175.
* L-Serine <=> O-Acetyl-L-serine. L-Serine + Acetyl-CoA <=> O-Acetyl-L-serine + CoA (R00586, EC 2.3.1.30). Catalysed by serine O-acetyltransferase: NA29_15855.
* L-Serine <=> 5,10-Methylenetetrahydromethanopterin. L-Serine + 5,6,7,8-Tetrahydromethanopterin <=> 5,10-Methylenetetrahydromethanopterin + Glycine + H2O (R09099, EC 2.1.2.1). Catalysed by glycine hydroxymethyltransferase: glyA.
* 2-Phospho-D-glycerate <=> 3-Phospho-D-glycerate (R01518, EC 5.4.2.11). Catalysed by 2,3-bisphosphoglycerate-dependent phosphoglycerate mutase: gpmA (NA29_06740); 2,3-bisphosphoglycerate-dependent phosphoglycerate mutase: NA29_08835.
* alpha-D-Glucose 6-phosphate <=> beta-D-Fructose 6-phosphate (R02740, EC 5.3.1.9). Catalysed by glucose-6-phosphate isomerase: NA29_14580.
* Homogentisate <=> 4-Maleylacetoacetate. Homogentisate + Oxygen <=> 4-Maleylacetoacetate (R02519, EC 1.13.11.5). Catalysed by homogentisate 1,2-dioxygenase: NA29_14865.
* Benzene-1,2,4-triol <=> 2-Maleylacetate. Benzene-1,2,4-triol + Oxygen <=> 2-Maleylacetate (R03891, EC 1.13.11.37). Catalysed by hydroxyquinol 1,2-dioxygenase: NA29_21265.
* Benzene-1,2,4-triol <=> 3-Hydroxy-cis,cis-muconate. Benzene-1,2,4-triol + Oxygen <=> 3-Hydroxy-cis,cis-muconate (R04061, EC 1.13.11.37). Catalysed by hydroxyquinol 1,2-dioxygenase: NA29_21265.
* 2,5-Dihydroxybenzoate <=> Maleylpyruvate. 2,5-Dihydroxybenzoate + Oxygen <=> Maleylpyruvate (R02656, EC 1.13.11.4). Catalysed by gentisate 1,2-dioxygenase: NA29_07590.
* 3-Fumarylpyruvate <=> Fumarate + Pyruvate. 3-Fumarylpyruvate + H2O <=> Fumarate + Pyruvate (R01085, EC 3.7.1.20). Catalysed by fumarylpyruvate hydrolase: NA29_07585.
* 4-Hydroxybenzoate <=> Phenol. 4-Hydroxybenzoate <=> Phenol + CO2 (R01238, EC 4.1.1.61). Catalysed by flavin prenyltransferase: NA29_01730.
* 3,4-Dihydroxybenzoate <=> 3-Carboxy-cis,cis-muconate. 3,4-Dihydroxybenzoate + Oxygen <=> 3-Carboxy-cis,cis-muconate (R01631, EC 1.13.11.3). Catalysed by protocatechuate 3,4-dioxygenase, alpha subunit: NA29_22925; protocatechuate 3,4-dioxygenase, beta subunit: NA29_22930.
* Formate <=> CO2. Formate + NAD+ <=> H+ + CO2 + NADH (R00519, EC 1.17.1.9). Catalysed by formate dehydrogenase: NA29_07960; formate dehydrogenase iron-sulfur subunit: NA29_20615; formate dehydrogenase subunit gamma: NA29_20610.
* 4-Hydroxybenzoate <=> 3,4-Dihydroxybenzoate. 4-Hydroxybenzoate + Oxygen + NADPH + H+ <=> 3,4-Dihydroxybenzoate + NADP+ + H2O (R01298, EC 1.14.13.2). Catalysed by p-hydroxybenzoate 3-monooxygenase: NA29_22900.
* Benzoyl-CoA <=> 2,3-Epoxy-2,3-dihydrobenzoyl-CoA. Benzoyl-CoA + NADPH + H+ + Oxygen <=> 2,3-Epoxy-2,3-dihydrobenzoyl-CoA + NADP+ + H2O (R09555, EC 1.14.13.208). Catalysed by benzoyl-CoA 2,3-epoxidase subunit A: NA29_10735; benzoyl-CoA 2,3-epoxidase subunit B: NA29_10730.
* 4-Hydroxybenzoate <=> 4-Hydroxybenzoyl-CoA. 4-Hydroxybenzoyl-CoA + H2O <=> 4-Hydroxybenzoate + CoA (R01301, EC 3.1.2.23). Catalysed by 4-hydroxybenzoyl-CoA thioesterase: NA29_11430.
* Benzoate <=> Benzoyl-CoA. ATP + Benzoate + CoA <=> AMP + Diphosphate + Benzoyl-CoA (R01422, EC 6.2.1.25). Catalysed by benzoate-CoA ligase: NA29_10705.
* 2,3-Dihydroxybenzoate <=> Catechol. 2,3-Dihydroxybenzoate <=> Catechol + CO2 (R00821, EC 4.1.1.46). Catalysed by 2,3-dihydroxybenzoate decarboxylase: NA29_13040.
* 2,3-Dihydroxybenzoate <=> 3-Carboxy-2-hydroxymuconate semialdehyde. 2,3-Dihydroxybenzoate + Oxygen <=> 3-Carboxy-2-hydroxymuconate semialdehyde (R01507, EC 1.13.11.14). Catalysed by 2,3-dihydroxy-p-cumate/2,3-dihydroxybenzoate 3,4-dioxygenase: NA29_07510.
* 3-Hydroxybenzoate <=> 2,5-Dihydroxybenzoate. 3-Hydroxybenzoate + Oxygen + NADH + H+ <=> 2,5-Dihydroxybenzoate + NAD+ + H2O (R02589, EC 1.14.13.24). Catalysed by 3-hydroxybenzoate 6-monooxygenase: NA29_07575.
* S-(Hydroxymethyl)glutathione <=> S-Formylglutathione. S-(Hydroxymethyl)glutathione + NAD+ <=> S-Formylglutathione + NADH + H+ (R06983, EC 1.1.1.284). Catalysed by S-(hydroxymethyl)glutathione dehydrogenase / alcohol dehydrogenase: NA29_00220.
* S-Formylglutathione <=> Formate. S-Formylglutathione + H2O <=> Formate + Glutathione (R00527, EC 3.1.2.12). Catalysed by S-formylglutathione hydrolase: NA29_18230.
* 3-Hydroxybenzaldehyde <=> 3-Hydroxybenzoate. 3-Hydroxybenzaldehyde + NAD+ + H2O <=> 3-Hydroxybenzoate + NADH + H+ (R07667, EC 1.2.1.28). Catalysed by benzaldehyde dehydrogenase (NAD): NA29_05475.
* 4-Hydroxybenzaldehyde <=> 4-Hydroxybenzoate. 4-Hydroxybenzaldehyde + NAD+ + H2O <=> 4-Hydroxybenzoate + NADH + H+ (R01293, EC 1.2.1.28). Catalysed by benzaldehyde dehydrogenase (NAD): NA29_05475.
* D-Gluconic acid <=> 6-Phospho-D-gluconate. ATP + D-Gluconic acid <=> ADP + 6-Phospho-D-gluconate (R01737, EC 2.7.1.12). Catalysed by gluconokinase: NA29_08890.
* D-Gluconic acid <=> 2-Keto-D-gluconic acid. D-Gluconic acid + NADP+ <=> 2-Keto-D-gluconic acid + NADPH + H+ (R01739, EC 1.1.1.215). Catalysed by glyoxylate/hydroxypyruvate/2-ketogluconate reductase: NA29_08865, NA29_25145.
* D-Gluconic acid <=> 2-Keto-D-gluconic acid. D-Gluconic acid + FAD <=> 2-Keto-D-gluconic acid + FADH2 (R01741, EC 1.1.99.3). Catalysed by gluconate 2-dehydrogenase alpha chain: NA29_19960; gluconate 2-dehydrogenase gamma chain: NA29_19965; gluconate 2-dehydrogenase (acceptor) , cytochrome c subunit: NA29_19955.
* L-Aspartate 4-semialdehyde <=> (2S,4S)-4-Hydroxy-2,3,4,5-tetrahydrodipicolinate. L-Aspartate 4-semialdehyde + Pyruvate <=> (2S,4S)-4-Hydroxy-2,3,4,5-tetrahydrodipicolinate + H2O (R10147, EC 4.3.3.7). Catalysed by 4-hydroxy-tetrahydrodipicolinate synthase: NA29_15515.
* (2S,3S)-2-Acetamido-3-hydroxy-4-aminobutyrate <=> 4-Amino-L-allothreonine. (2S,3S)-2-Acetamido-3-hydroxy-4-aminobutyrate + H2O <=> 4-Amino-L-allothreonine + Acetate (R13639, EC 3.5.1.125). Catalysed by N2-acetyl-L-2,4-diaminobutanoate deacetylase: NA29_09675.
* 2-Oxohept-3-enedioate <=> 2,4-Dihydroxyhept-2-enedioate. 2-Oxohept-3-enedioate + H2O <=> 2,4-Dihydroxyhept-2-enedioate (R04132, EC 4.2.1.-). Catalysed by 2-oxo-hept-3-ene-1,7-dioate hydratase: NA29_02895.
* 3-Hydroxypimeloyl-CoA <=> 3-Oxopimeloyl-CoA. 3-Hydroxypimeloyl-CoA + NAD+ <=> 3-Oxopimeloyl-CoA + NADH + H+ (R05305, EC 1.1.1.35). Catalysed by 3-hydroxyacyl-CoA dehydrogenase: NA29_08715, NA29_14655.
* 3-Oxopimeloyl-CoA <=> Glutaryl-CoA. 3-Oxopimeloyl-CoA + CoA <=> Glutaryl-CoA + Acetyl-CoA (R05586, EC 2.3.1.16). Catalysed by acetyl-CoA acyltransferase: NA29_08720.
* Dimethylamine <=> Methylamine. Dimethylamine + H2O + Electron-transferring flavoprotein <=> Methylamine + Formaldehyde + Reduced electron-transferring flavoprotein (R01588, EC 1.5.8.1). Catalysed by dimethylamine/trimethylamine dehydrogenase: NA29_08505.
* Trimethylamine <=> Dimethylamine. Trimethylamine + H2O + Electron-transferring flavoprotein <=> Dimethylamine + Formaldehyde + Reduced electron-transferring flavoprotein (R02511, EC 1.5.8.2). Catalysed by dimethylamine/trimethylamine dehydrogenase: NA29_08505.
* Xanthine <=> Urate. Xanthine + NAD+ + H2O <=> Urate + NADH + H+ (R02103, EC 1.17.1.4). Catalysed by xanthine dehydrogenase small subunit: NA29_11040; xanthine dehydrogenase large subunit: NA29_11035.
* (S)-Allantoin <=> Allantoate. (S)-Allantoin + H2O <=> Allantoate (R02425, EC 3.5.2.5). Catalysed by allantoinase: NA29_17140.
* Urea <=> HCO3- + Ammonia. Urea + 2 H2O <=> HCO3- + 2 Ammonia (R13420, EC 3.5.1.5). Catalysed by urease subunit alpha: NA29_05690; urease subunit beta: NA29_05695; urease subunit gamma: NA29_05705.
* Ammonia <=> L-Glutamine. ATP + L-Glutamate + Ammonia <=> ADP + Orthophosphate + L-Glutamine (R00253, EC 6.3.1.2). Catalysed by glutamine synthetase: NA29_08510, NA29_18150.
* (S)-Ureidoglycine <=> (S)-Ureidoglycolate. (S)-Ureidoglycine + H2O <=> (S)-Ureidoglycolate + Ammonia (R05554, EC 3.5.3.26). Catalysed by (S)-ureidoglycine aminohydrolase: NA29_15435.
* (S)-Allantoin <=> (R)(-)-Allantoin (R03925, EC 5.1.99.3). Catalysed by allantoin racemase: NA29_15400.
* Urate <=> 5-Hydroxyisourate. Urate + NADH + H+ + Oxygen <=> 5-Hydroxyisourate + NAD+ + H2O (R09514, EC 1.14.13.113). Catalysed by FAD-dependent urate hydroxylase: NA29_09505.
* Acrylic acid <=> Acrylamide. Acrylic acid + Ammonia <=> Acrylamide + H2O (R05551, EC 3.5.1.4). Catalysed by amidase: NA29_08535, amiE (NA29_12985), NA29_15270.
* Sulfite <=> Sulfate. Sulfite + H2O + 2 Ferricytochrome c <=> Sulfate + 2 Ferrocytochrome c + 2 H+ (R00528, EC 1.8.2.1). Catalysed by sulfite dehydrogenase (cytochrome) subunit A: NA29_03510.
* O-Succinyl-L-homoserine + Hydrogen sulfide <=> L-Homocysteine + Succinate (R01288, EC 2.5.1.-). Catalysed by O-succinylhomoserine sulfhydrylase: NA29_18890.
* Hydrogen sulfide <=> Polysulfide. n Hydrogen sulfide + n Quinone <=> Polysulfide + n Hydroquinone (R10152, EC 1.8.5.4). Catalysed by sulfide:quinone oxidoreductase: NA29_17015.
* 3-Oxoadipate <=> 3-Oxoadipyl-CoA. Succinyl-CoA + 3-Oxoadipate <=> Succinate + 3-Oxoadipyl-CoA (R02990, EC 2.8.3.6). Catalysed by 3-oxoadipate CoA-transferase, alpha subunit: NA29_08010; 3-oxoadipate CoA-transferase, beta subunit: NA29_08005.
* Anthranilate <=> Anthraniloyl-CoA. ATP + Anthranilate + CoA <=> AMP + Diphosphate + Anthraniloyl-CoA (R00982, EC 6.2.1.32). Catalysed by 2-aminobenzoate-CoA ligase: NA29_11425.
